One subsystem of 479437.5 (emmamglass/PATHGENN), a genome-scale metabolic model of Eggerthella lenta DSM 2243: 9 reactions and 56 genes.
The model file names no subsystems; reactions are grouped by the subsystem or pathway that their identifiers have in BiGG, VMH, KEGG or MetaCyc, so a group may be only a fragment of its pathway.
The model names genes by KEGG entries, such as ele:Elen_0486. These are probably homologs, not this organism's own genes.

1. Complex_II, EC 1.3.5.1
   Succinate + Q <=> Fumarate + QH2  (cytosol)
   Genes: ele:Elen_0486 or eyy:EGYY_08670 or ele:Elen_3021 or ele:Elen_2354 or ele:Elen_2826 or ele:Elen_0086 or tped:TPE_2237 or ccu:Ccur_01750 or ele:Elen_0208 or spl:Spea_0340 or ele:Elen_0124 or aamb:D1866_05770 or gtl:EP073_10910 or ele:Elen_0183 or ele:Elen_0437 or caba:SBC2_75270 or aeq:AEQU_0279 or eyy:EGYY_08830 or ele:Elen_0629 or ele:Elen_0071 or ele:Elen_1388 or eyy:EGYY_08100 or abae:CL176_00560 or cbac:JI75_04550 or ele:Elen_0977 or ele:Elen_0288 or ele:Elen_2698 or ele:Elen_0172 or eyy:EGYY_24610 or shi:Shel_03140 or amt:Amet_3863 or tjr:TherJR_0234 or ele:Elen_2533 or ele:Elen_0988 or ddt:AAY81_06735 or eyy:EGYY_02970 or cbac:JI75_08620 or ele:Elen_2817 or ele:Elen_0125 or ele:Elen_0253 or ele:Elen_1395 or ele:Elen_2796 or aeq:AEQU_0199 or ele:Elen_2930 or dap:Dacet_2168 or shew:CKQ84_21575 or ele:Elen_0166 or acel:acsn021_35790 or pxv:FXF36_03685

2. Fumarate Hydratase, EC 4.2.1.2
   L-Malate <=> H2O + Fumarate  (cytosol)
   Genes: ele:Elen_1143 or ele:Elen_1144

3. Malate Dehydrogenase (Nad), EC 1.1.1.299, 1.1.1.37
   NAD + L-Malate <=> NADH + Oxaloacetate + H+  (cytosol)
   Genes: ele:Elen_1140

4. Citrate Synthase, EC 2.3.3.1, 2.3.3.16, 2.3.3.3
   H2O + Acetyl-CoA + Oxaloacetate => Citrate + CoA + H+  (cytosol)
   Genes: ele:Elen_0085

5. Aconitate Hydratase, EC 4.2.1.3, 4.2.1.4
   Citrate <=> H2O + cis-Aconitate  (cytosol)
   Genes: ele:Elen_2333

6. Aconitate Hydratase, Cytoplasmic, Putative / Citrate Hydro-Lyase/Aconitase, Putative, EC 4.2.1.3
   cis-Aconitate + H2O <=> Isocitrate  (cytosol)
   Genes: ele:Elen_2333

7. Isocitrate:Nadp+ Oxidoreductase, EC 1.1.1.42
   Isocitrate + NADP <=> NADPH + H+ + Oxalosuccinate  (cytosol)
   Genes: ele:Elen_1459

8. IDH (ambiguous), EC 1.1.1.42, 4.1.1.-
   Oxalosuccinate + H+ => CO2 + 2-Oxoglutarate  (cytosol)
   Genes: ele:Elen_1459

9. Isocitrate dehydrogenase (NAD+), EC 1.1.1.286, 1.1.1.41
   NAD + Isocitrate => NADH + CO2 + 2-Oxoglutarate  (cytosol)
   Genes: ele:Elen_2334

Subsystem: Citrate cycle (TCA cycle)